Glycine, serine and threonine metabolism - Salmonella enterica subsp. arizonae
KEGG pathway ses00260
Organism: Salmonella enterica subsp. arizonae (Prokaryotes > Bacteria > Enterobacteria > Salmonella)
Projected from a reference pathway through KEGG orthologs, so not all of it need apply to this organism.
Class: Metabolism > Amino acid metabolism

Serine is derived from 3-phospho-D-glycerate, an intermediate of glycolysis, and glycine is derived from serine. Threonine is an essential amino acid, which animals cannot synthesize. In bacteria and plants, threonine is derived from aspartate.

## Threonine biosynthesis, aspartate => homoserine => threonine (module M00018, complete in this genome)
1) L-Aspartate => 4-Phospho-L-aspartate. ATP + L-Aspartate <=> ADP + 4-Phospho-L-aspartate (R00480, EC 2.7.2.4). Catalysed by aspartate kinase: SARI_03462; bifunctional aspartokinase / homoserine dehydrogenase 1: SARI_02990; bifunctional aspartokinase / homoserine dehydrogenase 2: SARI_03555.
2) 4-Phospho-L-aspartate => L-Aspartate 4-semialdehyde. L-Aspartate 4-semialdehyde + Orthophosphate + NADP+ <=> 4-Phospho-L-aspartate + NADPH + H+ (R02291, EC 1.2.1.11). Catalysed by aspartate-semialdehyde dehydrogenase: SARI_04089.
3) L-Aspartate 4-semialdehyde <=> L-Homoserine. L-Homoserine + NAD+ <=> L-Aspartate 4-semialdehyde + NADH + H+ (R01773, EC 1.1.1.3). Catalysed by bifunctional aspartokinase / homoserine dehydrogenase 1: SARI_02990; bifunctional aspartokinase / homoserine dehydrogenase 2: SARI_03555. Alternatively: L-Homoserine + NADP+ <=> L-Aspartate 4-semialdehyde + NADPH + H+ (R01775, EC 1.1.1.3). Catalysed by bifunctional aspartokinase / homoserine dehydrogenase 1: SARI_02990; bifunctional aspartokinase / homoserine dehydrogenase 2: SARI_03555.
4) L-Homoserine => O-Phospho-L-homoserine. ATP + L-Homoserine <=> ADP + O-Phospho-L-homoserine (R01771, EC 2.7.1.39). Catalysed by homoserine kinase: SARI_02989.
5) O-Phospho-L-homoserine => L-Threonine. O-Phospho-L-homoserine + H2O <=> L-Threonine + Orthophosphate (R01466, EC 4.2.3.1). Catalysed by threonine synthase: SARI_02988.

## Serine biosynthesis, glycerate-3P => serine (module M00020, complete in this genome)
1) 3-Phospho-D-glycerate <=> 3-Phosphonooxypyruvate. 3-Phospho-D-glycerate + NAD+ <=> 3-Phosphonooxypyruvate + NADH + H+ (R01513, EC 1.1.1.95). Catalysed by D-3-phosphoglycerate dehydrogenase / 2-oxoglutarate reductase: SARI_04588.
2) 3-Phosphonooxypyruvate <=> O-Phospho-L-serine. O-Phospho-L-serine + 2-Oxoglutarate <=> 3-Phosphonooxypyruvate + L-Glutamate (R04173, EC 2.6.1.52). Catalysed by phosphoserine aminotransferase: SARI_01986.
3) O-Phospho-L-serine => L-Serine. O-Phospho-L-serine + H2O <=> L-Serine + Orthophosphate (R00582, EC 3.1.3.3). Catalysed by phosphoserine phosphatase: SARI_03005.

## Glycine cleavage system (module M00621, complete in this genome)
1) Glycine + Lipoylprotein <=> [Protein]-S8-aminomethyldihydrolipoyllysine + CO2 (R03425, EC 1.4.4.2). Catalysed by glycine cleavage system P protein (glycine dehydrogenase): SARI_04598.
2) [Protein]-S8-aminomethyldihydrolipoyllysine + Tetrahydrofolate <=> Dihydrolipoylprotein + 5,10-Methylenetetrahydrofolate + Ammonia (R04125, EC 2.1.2.10). Catalysed by glycine cleavage system T protein (aminomethyltransferase): SARI_04596.
3) Dihydrolipoylprotein => Lipoylprotein. Dihydrolipoylprotein + NAD+ <=> Lipoylprotein + NADH + H+ (R03815, EC 1.8.1.4). Catalysed by dihydrolipoyl dehydrogenase: SARI_02839.
4) From the substrate of step 2: Glycine + Tetrahydrofolate => Ammonia + 5,10-Methylenetetrahydrofolate. Glycine + Tetrahydrofolate + NAD+ <=> 5,10-Methylenetetrahydrofolate + Ammonia + CO2 + NADH + H+ (R01221, EC 1.4.1.27). Catalysed by glycine cleavage system P protein (glycine dehydrogenase): SARI_04598; dihydrolipoyl dehydrogenase: SARI_02839; glycine cleavage system T protein (aminomethyltransferase): SARI_04596; glycine cleavage system H protein: SARI_04597.

## Further reactions
* Glycine <=> L-Serine. 5,10-Methylenetetrahydrofolate + Glycine + H2O <=> Tetrahydrofolate + L-Serine (R00945, EC 2.1.2.1). Catalysed by glycine hydroxymethyltransferase: SARI_00322.
* L-Serine => Pyruvate. L-Serine <=> Pyruvate + Ammonia (R00220, EC 4.3.1.17, 4.3.1.19). Catalysed by L-serine dehydratase: SARI_00695, SARI_01113, SARI_04379, SARI_04692; threonine dehydratase: SARI_03747, SARI_04375.
* L-Threonine <=> Glycine. L-Threonine <=> Glycine + Acetaldehyde (R00751, EC 4.1.2.48). Catalysed by threonine aldolase: SARI_02028.
* Glycine <=> L-2-Amino-3-oxobutanoic acid. Acetyl-CoA + Glycine <=> CoA + L-2-Amino-3-oxobutanoic acid (R00371, EC 2.3.1.29). Catalysed by glycine C-acetyltransferase: SARI_03932.
* Glycine <=> L-Allothreonine. L-Allothreonine <=> Glycine + Acetaldehyde (R06171, EC 4.1.2.48). Catalysed by threonine aldolase: SARI_02028.
* L-Allothreonine => L-2-Amino-3-oxobutanoic acid. L-Allothreonine + NADP+ <=> L-2-Amino-3-oxobutanoic acid + NADPH + H+ (R10851, EC 1.1.1.381). Catalysed by 3-hydroxy acid dehydrogenase / malonic semialdehyde reductase: SARI_01448.
* L-Threonine => 2-Oxobutanoate. L-Threonine <=> 2-Oxobutanoate + Ammonia (R00996, EC 4.3.1.19). Catalysed by threonine dehydratase: SARI_03747, SARI_04375.
* L-Threonine => L-2-Amino-3-oxobutanoic acid. L-Threonine + NAD+ <=> L-2-Amino-3-oxobutanoic acid + NADH + H+ (R01465, EC 1.1.1.103). Catalysed by threonine 3-dehydrogenase: SARI_03933.
* D-Serine <=> Pyruvate. D-Serine <=> Pyruvate + Ammonia (R00221, EC 4.3.1.18). Catalysed by D-serine dehydratase: SARI_03847.
* L-Serine => Phosphatidylserine. CDP-diacylglycerol + L-Serine <=> CMP + Phosphatidylserine (R01800, EC 2.7.8.8). Catalysed by CDP-diacylglycerol---serine O-phosphatidyltransferase: SARI_00273.
* L-Serine => L-Tryptophan. L-Serine + Indoleglycerol phosphate <=> L-Tryptophan + D-Glyceraldehyde 3-phosphate + H2O (R02722, EC 4.2.1.20). Catalysed by tryptophan synthase alpha chain: SARI_01228; tryptophan synthase beta chain: SARI_01229.
* D-Glycerate <=> Hydroxypyruvate. D-Glycerate + NAD+ <=> Hydroxypyruvate + NADH + H+ (R01388, EC 1.1.1.81). Catalysed by glyoxylate/hydroxypyruvate/2-ketogluconate reductase: SARI_03993; glyoxylate/hydroxypyruvate reductase: SARI_01863.
* D-Glycerate <=> Hydroxypyruvate. D-Glycerate + NADP+ <=> Hydroxypyruvate + NADPH + H+ (R01392, EC 1.1.1.79, 1.1.1.81). Catalysed by glyoxylate/hydroxypyruvate/2-ketogluconate reductase: SARI_03993; glyoxylate/hydroxypyruvate reductase: SARI_01863.
* D-Glycerate => 2-Phospho-D-glycerate. D-Glycerate + ATP <=> 2-Phospho-D-glycerate + ADP (R08572, EC 2.7.1.165). Catalysed by glycerate 2-kinase: SARI_00003, SARI_00390, SARI_04370.
* 2-Phospho-D-glycerate <=> 3-Phospho-D-glycerate (R01518, EC 5.4.2.11, 5.4.2.12). Catalysed by 2,3-bisphosphoglycerate-dependent phosphoglycerate mutase: SARI_02174; 2,3-bisphosphoglycerate-independent phosphoglycerate mutase: SARI_03937; 2,3-bisphosphoglycerate-dependent phosphoglycerate mutase: SARI_02998.

## Modules complete in this genome
* Serine biosynthesis, glycerate-3P => serine (M00020)
* Threonine biosynthesis, aspartate => homoserine => threonine (M00018)
* Glycine cleavage system (M00621)
